A KEGG organism pathway
Organism: Burkholderia mallei BMQ (Prokaryotes > Bacteria > Betaproteobacteria > Burkholderia)
Genes are placed on KEGG's reference pathway by orthology. The organism may not use every step.

Reactions
- Daidzin => Daidzein. Daidzin + H2O <=> Daidzein + beta-D-Glucose (R13051, EC 3.2.1.21). Catalysed by beta-glucosidase: DM76_3948, DM76_3949.
- Genistin => Genistein. Genistin + H2O <=> Genistein + beta-D-Glucose (R13052, EC 3.2.1.21). Catalysed by beta-glucosidase: DM76_3948, DM76_3949.
- Isoquercitrin => Quercetin. Isoquercitrin + H2O <=> Quercetin + beta-D-Glucose (R13065, EC 3.2.1.21). Catalysed by beta-glucosidase: DM76_3948, DM76_3949.
- Naringenin 7-O-beta-D-glucoside => Naringenin. Naringenin 7-O-beta-D-glucoside + H2O <=> Naringenin + beta-D-Glucose (R13081, EC 3.2.1.21). Catalysed by beta-glucosidase: DM76_3948, DM76_3949.

Name of this pathway: Degradation of flavonoids - Burkholderia mallei BMQ
KEGG pathway bmaq00946
Class: Metabolism > Biosynthesis of other secondary metabolites
